A KEGG organism pathway
Organism: Brucella abortus bv. 9 C68 (Prokaryotes > Bacteria > Alphaproteobacteria > Brucella)
Derived from the reference map by orthology, which does not show that the pathway is active here.

## Reactions
* 3-Hydroxyanthranilate => Cinnavalininate. 2 3-Hydroxyanthranilate + 4 Oxygen <=> Cinnavalininate + 2 Superoxide + 2 Hydrogen peroxide + 2 H+ (R02670, EC 1.11.1.6). Catalysed by catalase: katA (DK53_2806).
* Indole-3-acetaldehyde => Indole-3-acetate. Indole-3-acetaldehyde + NAD+ + H2O <=> Indole-3-acetate + NADH + H+ (R02678, EC 1.2.1.3). Catalysed by aldehyde dehydrogenase (NAD+): DK53_211, aldA (DK53_2546), DK53_2225.
* (Indol-3-yl)acetamide => Indole-3-acetate. (Indol-3-yl)acetamide + H2O <=> Indole-3-acetate + Ammonia (R03096, EC 3.5.1.4). Catalysed by amidase: DK53_3038, DK53_2141.
* 2-Oxoadipate => Glutaryl-CoA. 2-Oxoadipate + CoA + NAD+ <=> Glutaryl-CoA + CO2 + NADH + H+ (R01933, EC 1.2.1.-). Catalysed by dihydrolipoyl dehydrogenase: lpdA (DK53_1116), lpdA (DK53_1846), lpdA (DK53_2681); 2-oxoglutarate dehydrogenase E2 component (dihydrolipoamide succinyltransferase): sucB (DK53_1850).
* Glutaryl-CoA => Crotonoyl-CoA. Glutaryl-CoA + Electron-transferring flavoprotein <=> Crotonoyl-CoA + Reduced electron-transferring flavoprotein + CO2 (R02488, EC 1.3.8.6). Catalysed by glutaryl-CoA dehydrogenase: DK53_1075.
* Crotonoyl-CoA => (S)-3-Hydroxybutanoyl-CoA. (S)-3-Hydroxybutanoyl-CoA <=> Crotonoyl-CoA + H2O (R03026, EC 4.2.1.17). Catalysed by enoyl-CoA hydratase: DK53_17, DK53_2156; 3-hydroxyacyl-CoA dehydrogenase / enoyl-CoA hydratase / 3-hydroxybutyryl-CoA epimerase: DK53_2434.
* (S)-3-Hydroxybutanoyl-CoA => Acetoacetyl-CoA. (S)-3-Hydroxybutanoyl-CoA + NAD+ <=> Acetoacetyl-CoA + NADH + H+ (R01975, EC 1.1.1.35). Catalysed by 3-hydroxyacyl-CoA dehydrogenase / enoyl-CoA hydratase / 3-hydroxybutyryl-CoA epimerase: DK53_2434.
* Acetoacetyl-CoA => Acetyl-CoA. 2 Acetyl-CoA <=> CoA + Acetoacetyl-CoA (R00238, EC 2.3.1.9). Catalysed by acetyl-CoA C-acetyltransferase: DK53_2752, phbA (DK53_1709), DK53_2433.
* 5-Hydroxyindoleacetaldehyde => 5-Hydroxyindoleacetate. 5-Hydroxyindoleacetaldehyde + NAD+ + H2O <=> 5-Hydroxyindoleacetate + H+ + NADH (R04903, EC 1.2.1.3). Catalysed by aldehyde dehydrogenase (NAD+): DK53_211, aldA, DK53_2225.

Name of this pathway: Tryptophan metabolism - Brucella abortus bv. 9 C68
KEGG pathway babu00380
Class: Metabolism > Amino acid metabolism
